Arginine and proline metabolism in Holdemanella biformis DSM 3989
Subsystem of Eubacterium biforme DSM 3989 (cgj-tang/MAMBO_MCMC_run), a genome-scale metabolic model of Holdemanella biformis DSM 3989. It holds 8 reactions and 13 genes.
The model file names no subsystems; reactions are grouped by the subsystem or pathway that their identifiers have in BiGG, VMH, KEGG or MetaCyc, so a group may be only a fragment of its pathway.

1. Aminobutyraldehyde dehydrogenase (ABUTD), EC 1.2.1.19
   4-Aminobutanal + H2O + NAD+ => 4-Aminobutanoate + 2 H+ + NADH  (cytosol)
   Genes: 0000000.0.peg.2244

2. arginine decarboxylase (ARGDC), EC 4.1.1.19
   L-argininium(1+) + H+ => agmatinium(2+) + CO2  (cytosol)
   Genes: 0000000.0.peg.1580

3. carbamoyl-phosphate synthase (glutamine-hydrolysing) (CBPS), EC 6.3.5.5
   2 ATP + L-glutamine + H2O + Bicarbonate => 2 ADP + Carbamoyl phosphate + L-glutamate(1-) + 2 H+ + phosphate  (cytosol)
   Genes: (518637.5.peg.2180 and 518637.5.peg.2181) or (518637.5.peg.2185 and 518637.5.peg.2186)

4. L-erythro-4-Hydroxyglutamate:2-oxoglutarate aminotransferase (EHGLAT), EC 2.6.1.1
   2-Oxoglutarate + erythro-4-hydroxy-L-glutamate(1-) => 4-hydroxy-2-oxoglutarate(2-) + L-glutamate(1-)  (cytosol)
   Genes: 0000000.0.peg.1474 or (0000000.0.peg.1530 and 0000000.0.peg.1777) or (0000000.0.peg.2039 and 0000000.0.peg.2252)

5. L-glutamate 5-semialdehyde dehydratase (spontaneous) (G5SADs), EC 2.4.1.38
   L-Glutamate 5-semialdehyde => 1-Pyrroline-5-carboxylate + H2O + H+  (cytosol)

6. L-ProlineNADP+ 5-oxidoreductase (P5CRyr), EC 1.5.1.2
   NADP+ + L-proline <=> 1-Pyrroline-5-carboxylate + 2 H+ + NADPH  (cytosol)
   Genes: 0000000.0.peg.165

7. methylthioadenosine nucleosidase (MTAN), EC 3.2.2.16
   5-Methylthioadenosine + H2O => 5-Methylthio-D-ribose + Adenine  (cytosol)
   Genes: 0000000.0.peg.402

8. L-ProlineNAD+ 5-oxidoreductase (PRO1x), EC 1.5.1.2
   NAD+ + L-proline => 1-Pyrroline-5-carboxylate + 2 H+ + NADH  (cytosol)
   Genes: 0000000.0.peg.165

Genes: 0000000.0.peg.2244, 0000000.0.peg.1580, 518637.5.peg.2180, 518637.5.peg.2181, 518637.5.peg.2185, 518637.5.peg.2186, 0000000.0.peg.1474, 0000000.0.peg.1530, 0000000.0.peg.1777, 0000000.0.peg.2039, 0000000.0.peg.2252, 0000000.0.peg.402, 0000000.0.peg.165